A KEGG organism pathway
Organism: Pantoea alfalfae (Prokaryotes > Bacteria > Enterobacteria > Pantoea) (part 2 of 3)
Genes are placed on KEGG's reference pathway by orthology. The organism may not use every step.

Reaction sequence 17:
4. beta-Cryptoxanthin <=> Zeaxanthin. beta-Cryptoxanthin + 2 Reduced ferredoxin + H+ + Oxygen <=> Zeaxanthin + 2 Oxidized ferredoxin + H2O (R07559, EC 1.14.15.24). Catalysed by beta-carotene 3-hydroxylase: K6R05_21465.

Reaction sequence 18:
1. Chorismate <=> Prephenate (R01715, EC 5.4.99.5). Catalysed by chorismate mutase: K6R05_20190; chorismate mutase / prephenate dehydratase: pheA (K6R05_04665); chorismate mutase / prephenate dehydrogenase: tyrA (K6R05_04660).
2. Prephenate <=> Phenylpyruvate. Prephenate <=> Phenylpyruvate + H2O + CO2 (R01373, EC 4.2.1.51, 4.2.1.91). Catalysed by cyclohexadienyl dehydratase: K6R05_03210; chorismate mutase / prephenate dehydratase: pheA.
3. Phenylpyruvate <=> L-Phenylalanine. L-Phenylalanine + 2-Oxoglutarate <=> Phenylpyruvate + L-Glutamate (R00694, EC 2.6.1.1, 2.6.1.57, 2.6.1.9). Catalysed by aspartate aminotransferase: K6R05_12470; histidinol-phosphate aminotransferase: hisC; aromatic-amino-acid transaminase: K6R05_17330.

Reaction sequence 19:
1. Dimethylallyl diphosphate + Isopentenyl diphosphate <=> Geranyl diphosphate. Dimethylallyl diphosphate + Isopentenyl diphosphate <=> Diphosphate + Geranyl diphosphate (R01658, EC 2.5.1.1). Catalysed by farnesyl diphosphate synthase: ispA (K6R05_14390); geranylgeranyl diphosphate synthase, type II: K6R05_21440.
2. Geranyl diphosphate + Isopentenyl diphosphate <=> trans,trans-Farnesyl diphosphate. Geranyl diphosphate + Isopentenyl diphosphate <=> Diphosphate + trans,trans-Farnesyl diphosphate (R02003, EC 2.5.1.10). Catalysed by farnesyl diphosphate synthase: ispA; geranylgeranyl diphosphate synthase, type II: K6R05_21440.
3. trans,trans-Farnesyl diphosphate + Isopentenyl diphosphate <=> Geranylgeranyl diphosphate. trans,trans-Farnesyl diphosphate + Isopentenyl diphosphate <=> Diphosphate + Geranylgeranyl diphosphate (R02061, EC 2.5.1.29). Catalysed by geranylgeranyl diphosphate synthase, type II: K6R05_21440.

Reaction sequence 20:
1. L-Serine <=> O-Acetyl-L-serine. L-Serine + Acetyl-CoA <=> O-Acetyl-L-serine + CoA (R00586, EC 2.3.1.30). Catalysed by serine O-acetyltransferase: cysE (K6R05_00720).
2. O-Acetyl-L-serine + Hydrogen sulfide <=> L-Cysteine. O-Acetyl-L-serine + Hydrogen sulfide <=> L-Cysteine + Acetate (R00897, EC 2.5.1.47). Catalysed by cysteine synthase: cysK (K6R05_05515), K6R05_14260.

Reaction sequence 21:
1. Chorismate <=> 4-Hydroxybenzoate. Reaction R01302 (ubiC), as in step 1 of reaction sequence 5.
2. 4-Hydroxybenzoate + all-trans-Polyprenyl diphosphate <=> 4-Hydroxy-3-polyprenylbenzoate. Reaction R05000 (ubiA), as in step 2 of reaction sequence 5.
3. 4-Hydroxy-3-polyprenylbenzoate <=> 2-Polyprenylphenol. Reaction R04985 (ubiD, K6R05_05960), as in step 3 of reaction sequence 5.
4. 2-Polyprenylphenol <=> 2-Polyprenyl-6-hydroxyphenol. 2-Polyprenylphenol + Prephenate + Acceptor <=> 2-Polyprenyl-6-hydroxyphenol + Phenylpyruvate + CO2 + Reduced acceptor (R13439, EC 1.97.1.15). Catalysed by 2-(all-trans-polyprenyl)phenol 6-hydroxylase (prephenate) UbiU: K6R05_16495; 2-(all-trans-polyprenyl)phenol 6-hydroxylase (prephenate) UbiV: K6R05_16500.
5. 2-Polyprenyl-6-hydroxyphenol <=> 2-Polyprenyl-6-methoxyphenol. Reaction R08769 (ubiG), as in step 5 of reaction sequence 5.
6. 2-Polyprenyl-6-methoxyphenol <=> 2-Methoxy-6-all-trans-polyprenyl-1,4-benzoquinol. 2-Polyprenyl-6-methoxyphenol + Prephenate + Acceptor <=> 2-Methoxy-6-all-trans-polyprenyl-1,4-benzoquinol + Phenylpyruvate + CO2 + Reduced acceptor (R13440, EC 1.97.1.15). Catalysed by 2-(all-trans-polyprenyl)phenol 6-hydroxylase (prephenate) UbiU: K6R05_16495; 2-(all-trans-polyprenyl)phenol 6-hydroxylase (prephenate) UbiV: K6R05_16500.
7. 2-Methoxy-6-all-trans-polyprenyl-1,4-benzoquinol <=> 5-Methoxy-2-methyl-3-(all-trans-polyprenyl)benzene-1,4-diol. Reaction R09737 (ubiE), as in step 7 of reaction sequence 5.
8. 5-Methoxy-2-methyl-3-(all-trans-polyprenyl)benzene-1,4-diol <=> 3-Demethylubiquinol. 5-Methoxy-2-methyl-3-(all-trans-polyprenyl)benzene-1,4-diol + Prephenate + Acceptor <=> 3-Demethylubiquinol + Phenylpyruvate + CO2 + Reduced acceptor (R13441, EC 1.97.1.15). Catalysed by 2-(all-trans-polyprenyl)phenol 6-hydroxylase (prephenate) UbiU: K6R05_16495; 2-(all-trans-polyprenyl)phenol 6-hydroxylase (prephenate) UbiV: K6R05_16500.
9. 3-Demethylubiquinol <=> Ubiquinol. Reaction R12657 (ubiG), as in step 9 of reaction sequence 5.

Reaction sequence 22 (genes listed for only part of it):
1. L-Aspartate <=> 4-Phospho-L-aspartate. Reaction R00480 (lysC, thrA, K6R05_00870), as in step 1 of reaction sequence 11.
2. 4-Phospho-L-aspartate <=> L-Aspartate 4-semialdehyde. Reaction R02291 (asd), as in step 2 of reaction sequence 11.
3. L-Aspartate 4-semialdehyde <=> (2S,4S)-4-Hydroxy-2,3,4,5-tetrahydrodipicolinate. L-Aspartate 4-semialdehyde + Pyruvate <=> (2S,4S)-4-Hydroxy-2,3,4,5-tetrahydrodipicolinate + H2O (R10147, EC 4.3.3.7). Catalysed by 4-hydroxy-tetrahydrodipicolinate synthase: dapA (K6R05_05345), K6R05_09795, K6R05_15385.
4. (2S,4S)-4-Hydroxy-2,3,4,5-tetrahydrodipicolinate <=> 2,3,4,5-Tetrahydrodipicolinate. 2,3,4,5-Tetrahydrodipicolinate + NAD+ + H2O <=> (2S,4S)-4-Hydroxy-2,3,4,5-tetrahydrodipicolinate + NADH + H+ (R04198, EC 1.17.1.8). Catalysed by 4-hydroxy-tetrahydrodipicolinate reductase: dapB (K6R05_15765). Alternatively: 2,3,4,5-Tetrahydrodipicolinate + NADP+ + H2O <=> (2S,4S)-4-Hydroxy-2,3,4,5-tetrahydrodipicolinate + NADPH + H+ (R04199, EC 1.17.1.8). Catalysed by 4-hydroxy-tetrahydrodipicolinate reductase: dapB.
5. 2,3,4,5-Tetrahydrodipicolinate <=> LL-2,6-Diaminoheptanedioate. Reaction R07613. No gene is listed for this step.
6. LL-2,6-Diaminoheptanedioate <=> meso-2,6-Diaminoheptanedioate (R02735, EC 5.1.1.7). Catalysed by diaminopimelate epimerase: dapF (K6R05_17910).
7. meso-2,6-Diaminoheptanedioate <=> L-Lysine. meso-2,6-Diaminoheptanedioate <=> L-Lysine + CO2 (R00451, EC 4.1.1.20). Catalysed by diaminopimelate decarboxylase: lysA (K6R05_03880).

Reaction sequence 23 (genes listed for only part of it):
1. Ammonia <=> L-Glutamine. ATP + L-Glutamate + Ammonia <=> ADP + Orthophosphate + L-Glutamine (R00253, EC 6.3.1.2). Catalysed by glutamine synthetase: glnA (K6R05_00455).
2. L-Glutamine <=> Carbamoyl phosphate. 2 ATP + L-Glutamine + HCO3- + H2O <=> 2 ADP + Orthophosphate + L-Glutamate + Carbamoyl phosphate (R00575, EC 6.3.5.5). Catalysed by carbamoyl-phosphate synthase large subunit: carB (K6R05_15755); carbamoyl-phosphate synthase small subunit: carA (K6R05_15760).
3. Carbamoyl phosphate <=> L-Citrulline. Carbamoyl phosphate + L-Ornithine <=> Orthophosphate + L-Citrulline (R01398, EC 2.1.3.3). Catalysed by ornithine carbamoyltransferase: argF (K6R05_16385).
4. L-Citrulline <=> N-(L-Arginino)succinate. ATP + L-Citrulline + L-Aspartate <=> AMP + Diphosphate + N-(L-Arginino)succinate (R01954, EC 6.3.4.5). Catalysed by argininosuccinate synthase: K6R05_00900.
5. N-(L-Arginino)succinate <=> L-Arginine. N-(L-Arginino)succinate <=> Fumarate + L-Arginine (R01086, EC 4.3.2.1). Catalysed by argininosuccinate lyase: argH (K6R05_00905).
6. L-Arginine <=> CO2 + Ammonia. Reaction R13308. No gene is listed for this step.

Reaction sequence 24 (genes listed for only part of it):
1. Lycopene <=> delta-Carotene. Reaction R06963. No gene is listed for this step.
2. delta-Carotene <=> alpha-Carotene (R06962, EC 5.5.1.19). Catalysed by lycopene beta-cyclase: crtY.
3. alpha-Carotene <=> Zeinoxanthin. alpha-Carotene + 2 Reduced ferredoxin + H+ + Oxygen <=> Zeinoxanthin + 2 Oxidized ferredoxin + H2O (R07530, EC 1.14.15.24). Catalysed by beta-carotene 3-hydroxylase: K6R05_21465.
4. Zeinoxanthin <=> Lutein. Reaction R07531. No gene is listed for this step.

Further reactions:
- 3-Oxo-OPC8-CoA <=> OPC6-CoA. OPC6-CoA + Acetyl-CoA <=> CoA + 3-Oxo-OPC8-CoA (R07891, EC 2.3.1.16). Catalysed by acetyl-CoA acyltransferase: fadI (K6R05_05830), fadA (K6R05_17730).
- 3-Oxo-OPC6-CoA <=> OPC4-CoA. OPC4-CoA + Acetyl-CoA <=> CoA + 3-Oxo-OPC6-CoA (R07895, EC 2.3.1.16). Catalysed by acetyl-CoA acyltransferase: fadI, fadA.
- 3-Oxo-OPC4-CoA <=> (+)-7-Isojasmonic acid CoA. (+)-7-Isojasmonic acid CoA + Acetyl-CoA <=> CoA + 3-Oxo-OPC4-CoA (R07899, EC 2.3.1.16). Catalysed by acetyl-CoA acyltransferase: fadI, fadA.
- Acetyl-CoA <=> Acetoacetyl-CoA. 2 Acetyl-CoA <=> CoA + Acetoacetyl-CoA (R00238, EC 2.3.1.16). Catalysed by acetyl-CoA acyltransferase: fadI, fadA.
- trans-Anhydromevalonate 5-phosphate <=> Isopentenyl phosphate. trans-Anhydromevalonate 5-phosphate <=> Isopentenyl phosphate + CO2 (R12895, EC 4.1.1.126). Catalysed by flavin prenyltransferase: K6R05_05960.
- Chorismate <=> Isochorismate (R01717, EC 5.4.4.2). Catalysed by isochorismate synthase: K6R05_16665.
- 1,4-Dihydroxy-2-naphthoyl-CoA <=> 1,4-Dihydroxy-2-naphthoate. 1,4-Dihydroxy-2-naphthoyl-CoA + H2O <=> 1,4-Dihydroxy-2-naphthoate + CoA (R07262, EC 3.1.2.28). Catalysed by 1,4-dihydroxy-2-naphthoyl-CoA hydrolase: K6R05_16685.
- 2-Phosphoglycolate <=> Glycolate. 2-Phosphoglycolate + H2O <=> Glycolate + Orthophosphate (R01334, EC 3.1.3.18). Catalysed by phosphoglycolate phosphatase: K6R05_01925.
- Hydrogen peroxide <=> Oxygen. 2 Hydrogen peroxide <=> Oxygen + 2 H2O (R00009, EC 1.11.1.6). Catalysed by catalase: katE (K6R05_10285).
- Glycine <=> L-Serine. 5,10-Methylenetetrahydrofolate + Glycine + H2O <=> Tetrahydrofolate + L-Serine (R00945, EC 2.1.2.1). Catalysed by glycine hydroxymethyltransferase: K6R05_05045.
- Hydroxypyruvate <=> D-Glycerate. D-Glycerate + NAD+ <=> Hydroxypyruvate + NADH + H+ (R01388, EC 1.1.1.29, 1.1.1.81). Catalysed by glycerate dehydrogenase: K6R05_21410; glyoxylate/hydroxypyruvate/2-ketogluconate reductase: ghrB (K6R05_00090); glyoxylate/hydroxypyruvate reductase: K6R05_07220, ghrA (K6R05_11220).
- Hydroxypyruvate <=> D-Glycerate. D-Glycerate + NADP+ <=> Hydroxypyruvate + NADPH + H+ (R01392, EC 1.1.1.79, 1.1.1.81). Catalysed by glyoxylate/hydroxypyruvate/2-ketogluconate reductase: ghrB; glyoxylate/hydroxypyruvate reductase: K6R05_07220, ghrA.
- Glycine <=> Ammonia. Glycine + Tetrahydrofolate + NAD+ <=> 5,10-Methylenetetrahydrofolate + Ammonia + CO2 + NADH + H+ (R01221, EC 1.4.1.27). Catalysed by glycine cleavage system P protein (glycine dehydrogenase): gcvP (K6R05_03765); dihydrolipoyl dehydrogenase: lpdA (K6R05_15435); glycine cleavage system T protein (aminomethyltransferase): gcvT (K6R05_03755); glycine cleavage system H protein: gcvH (K6R05_03760).
- alpha-D-Sedoheptulopyranose 7-phosphate <=> 2-epi-5-epi-Valiolone. alpha-D-Sedoheptulopyranose 7-phosphate <=> 2-epi-5-epi-Valiolone + Orthophosphate (R10937, EC 4.2.3.152). Catalysed by 2-epi-5-epi-valiolone synthase: K6R05_03025.
- 2-epi-5-epi-Valiolone <=> 2-epi-5-epi-Valiolone 7-phosphate. ATP + 2-epi-5-epi-Valiolone <=> ADP + 2-epi-5-epi-Valiolone 7-phosphate (R11185, EC 2.7.1.188). Catalysed by 2-epi-5-epi-valiolone 7-kinase: K6R05_03030.
- 2-epi-5-epi-Valiolone 7-phosphate <=> 5-epi-Valiolone 7-phosphate (R11081, EC 5.1.3.35). Catalysed by 2-epi-5-epi-valiolone 7-phosphate 2-epimerase: K6R05_03045.
- 5-epi-Valiolol 7-phosphate <=> 1-epi-Valienol 7-phosphate (R11244). Catalysed by cyclitol oxidoreductase: K6R05_03040.
- Demethylmenaquinol <=> Menaquinol. Demethylmenaquinol + S-Adenosyl-L-methionine <=> Menaquinol + S-Adenosyl-L-homocysteine (R09736, EC 2.1.1.163). Catalysed by demethylmenaquinone methyltransferase / 2-methoxy-6-polyprenyl-1,4-benzoquinol methylase: ubiE.
- 3,4-Dihydroxy-L-phenylalanine <=> 4,5-seco-Dopa. 3,4-Dihydroxy-L-phenylalanine + Oxygen <=> 4,5-seco-Dopa (R08836, EC 1.13.11.-). Catalysed by 4,5-DOPA dioxygenase extradiol: ygiD (K6R05_03150).
- D-Fructose 6-phosphate <=> D-Mannose 6-phosphate. D-Mannose 6-phosphate <=> D-Fructose 6-phosphate (R00772, EC 5.3.1.8). Catalysed by mannose-6-phosphate isomerase: manA (K6R05_10030).
- Anthraniloyl-CoA <=> 2-Methylquinolin-4-ol. Anthraniloyl-CoA + 2 Malonyl-CoA <=> 2-Methylquinolin-4-ol + 3 CO2 + 3 CoA (R12049, EC 2.3.1.-). Catalysed by acyl carrier protein: acpP (K6R05_11615).
- Valienone 7-phosphate <=> Validone 7-phosphate (R11236). Catalysed by cyclitol reductase: K6R05_03055.
- Indoleglycerol phosphate <=> Indole. Indoleglycerol phosphate <=> Indole + D-Glyceraldehyde 3-phosphate (R02340, EC 4.2.1.20). Catalysed by tryptophan synthase alpha chain: trpA; tryptophan synthase beta chain: trpB.
- L-Methionine <=> S-Adenosyl-L-methionine. Orthophosphate + Diphosphate + S-Adenosyl-L-methionine <=> ATP + L-Methionine + H2O (R00177, EC 2.5.1.6). Catalysed by S-adenosylmethionine synthetase: metK (K6R05_03645).
- Canthaxanthin <=> Phoenicoxanthin. Canthaxanthin + 2 Reduced ferredoxin + H+ + Oxygen <=> Phoenicoxanthin + 2 Oxidized ferredoxin + H2O (R07568, EC 1.14.15.24). Catalysed by beta-carotene 3-hydroxylase: K6R05_21465.
- Phoenicoxanthin <=> Astaxanthin. Phoenicoxanthin + 2 Reduced ferredoxin + H+ + Oxygen <=> Astaxanthin + 2 Oxidized ferredoxin + H2O (R07572, EC 1.14.15.24). Catalysed by beta-carotene 3-hydroxylase: K6R05_21465.
- Prephenate <=> L-Arogenate. Oxaloacetate + L-Arogenate <=> L-Aspartate + Prephenate (R01731, EC 2.6.1.57). Catalysed by aromatic-amino-acid transaminase: K6R05_17330.
- L-Arogenate <=> L-Phenylalanine. L-Arogenate <=> L-Phenylalanine + H2O + CO2 (R00691, EC 4.2.1.51, 4.2.1.91). Catalysed by cyclohexadienyl dehydratase: K6R05_03210; chorismate mutase / prephenate dehydratase: pheA.
- L-Lysine <=> Cadaverine. L-Lysine <=> Cadaverine + CO2 (R00462, EC 4.1.1.18). Catalysed by lysine decarboxylase: K6R05_15090.
- Cadaverine => N-Hydroxycadaverine. Cadaverine + FADH2 + Oxygen <=> N-Hydroxycadaverine + FAD + H2O (R13598, EC 1.14.13.-). Catalysed by putrescine/cadaverine/1,3-diaminopropane N-hydroxylase: K6R05_20695.
- L-Glutamate + L-Cysteine => gamma-L-Glutamyl-L-cysteine. ATP + L-Glutamate + L-Cysteine <=> ADP + Orthophosphate + gamma-L-Glutamyl-L-cysteine (R00894, EC 6.3.2.2). Catalysed by glutamate---cysteine ligase: gshA (K6R05_04370).
- trans,trans-Farnesyl diphosphate <=> di-trans,poly-cis-Undecaprenyl diphosphate. trans,trans-Farnesyl diphosphate + 8 Isopentenyl diphosphate <=> di-trans,poly-cis-Undecaprenyl diphosphate + 8 Diphosphate (R06447, EC 2.5.1.31). Catalysed by undecaprenyl diphosphate synthase: ispU (K6R05_15150).
- trans,trans-Farnesyl diphosphate <=> all-trans-Octaprenyl diphosphate. trans,trans-Farnesyl diphosphate + 5 Isopentenyl diphosphate <=> all-trans-Octaprenyl diphosphate + 5 Diphosphate (R09248, EC 2.5.1.90). Catalysed by octaprenyl-diphosphate synthase: ispB (K6R05_16705).
- Acyl-carrier protein + Malonyl-CoA <=> Malonyl-[acyl-carrier protein]. Malonyl-CoA + Acyl-carrier protein <=> CoA + Malonyl-[acyl-carrier protein] (R01626, EC 2.3.1.39). Catalysed by [acyl-carrier-protein] S-malonyltransferase: fabD (K6R05_11625).
- Acetyl-CoA <=> Malonyl-CoA. ATP + Acetyl-CoA + HCO3- <=> ADP + Orthophosphate + Malonyl-CoA (R00742, EC 6.4.1.2). Catalysed by acetyl-CoA carboxylase, biotin carboxylase subunit: accC (K6R05_02430); acetyl-CoA carboxylase carboxyl transferase subunit alpha: accA (K6R05_15095); acetyl-CoA carboxylase carboxyl transferase subunit beta: accD (K6R05_05935); acetyl-CoA carboxylase biotin carboxyl carrier protein: accB (K6R05_02435).
- Acetaldehyde <=> Acetate. Acetaldehyde + NAD+ + H2O <=> Acetate + NADH + H+ (R00710, EC 1.2.1.3). Catalysed by aldehyde dehydrogenase (NAD+): K6R05_07175.
- Acetate <=> Acetyl-CoA. ATP + Acetate + CoA <=> AMP + Diphosphate + Acetyl-CoA (R00235, EC 6.2.1.1). Catalysed by acetyl-CoA synthetase: acs (K6R05_17210).
- Propanoyl-CoA + Acetyl-CoA <=> 2-Methylacetoacetyl-CoA. Propanoyl-CoA + Acetyl-CoA <=> CoA + 2-Methylacetoacetyl-CoA (R00927, EC 2.3.1.16). Catalysed by acetyl-CoA acyltransferase: fadI, fadA.
- cis-beta-D-Glucosyl-2-hydroxycinnamate <=> cis-2-Hydroxycinnamate. cis-beta-D-Glucosyl-2-hydroxycinnamate + H2O <=> cis-2-Hydroxycinnamate + D-Glucose (R04998, EC 3.2.1.21). Catalysed by beta-glucosidase: bglX (K6R05_13070).
- Acetaldehyde <=> Acetate. Acetaldehyde + NADP+ + H2O <=> Acetate + NADPH + H+ (R00711, EC 1.2.1.-). Catalysed by aldehyde dehydrogenase: K6R05_11185.
- Malonyl-CoA <=> Dodecanoyl-[acyl-carrier protein]. Malonyl-CoA + Acetyl-CoA <=> Dodecanoyl-[acyl-carrier protein] (R11671). Catalysed by 3-oxoacyl-[acyl-carrier protein] reductase: fabG (K6R05_11620), K6R05_16515; enoyl-[acyl-carrier protein] reductase I: fabI (K6R05_08970); [acyl-carrier-protein] S-malonyltransferase: fabD.
- L-Aspartate <=> Oxaloacetate. L-Aspartate + 2-Oxoglutarate <=> Oxaloacetate + L-Glutamate (R00355, EC 2.6.1.1). Catalysed by aspartate aminotransferase: K6R05_12470.
- Oxaloacetate <=> Phosphoenolpyruvate. ATP + Oxaloacetate <=> ADP + Phosphoenolpyruvate + CO2 (R00341, EC 4.1.1.49). Catalysed by phosphoenolpyruvate carboxykinase (ATP): pckA (K6R05_01820).
- Pyruvate <=> Phosphoenolpyruvate. ATP + Pyruvate + H2O <=> AMP + Phosphoenolpyruvate + Orthophosphate (R00199, EC 2.7.9.2). Catalysed by pyruvate, water dikinase: ppsA (K6R05_10555).
- Pyruvate <=> Phosphoenolpyruvate. ATP + Pyruvate <=> ADP + Phosphoenolpyruvate (R00200, EC 2.7.1.40). Catalysed by pyruvate kinase: pyk (K6R05_08140), pykF (K6R05_10490).
- Pyruvate <=> Acetyl-CoA. Pyruvate + CoA + NAD+ <=> Acetyl-CoA + CO2 + NADH + H+ (R00209, EC 1.2.1.104). Catalysed by pyruvate dehydrogenase E1 component: aceE (K6R05_15445); dihydrolipoyl dehydrogenase: lpdA; pyruvate dehydrogenase E2 component (dihydrolipoyllysine-residue acetyltransferase): aceF (K6R05_15440).
- 4-Coumarate <=> 4-Hydroxystyrene. 4-Coumarate <=> 4-Hydroxystyrene + CO2 (R02952, EC 4.1.1.102). Catalysed by flavin prenyltransferase: K6R05_05960.
- Sinapyl alcohol <=> Syringyl lignin (R03919, EC 1.11.1.21). Catalysed by catalase-peroxidase: katG (K6R05_06930).
- L-Tyrosine <=> 3-(4-Hydroxyphenyl)pyruvate. L-Tyrosine + 2-Oxoglutarate <=> 3-(4-Hydroxyphenyl)pyruvate + L-Glutamate (R00734, EC 2.6.1.1, 2.6.1.57, 2.6.1.9). Catalysed by aspartate aminotransferase: K6R05_12470; histidinol-phosphate aminotransferase: hisC; aromatic-amino-acid transaminase: K6R05_17330.
- Coniferyl alcohol <=> Guaiacyl lignin (R02596, EC 1.11.1.21). Catalysed by catalase-peroxidase: katG.
- 4-Coumaryl alcohol <=> p-Hydroxyphenyl lignin (R04007, EC 1.11.1.21). Catalysed by catalase-peroxidase: katG.
- all-trans-Neurosporene <=> beta-Zeacarotene (R04801, EC 5.5.1.19). Catalysed by lycopene beta-cyclase: crtY.
- Dimethylallyl diphosphate <=> tRNA containing 6-isopentenyladenosine. Dimethylallyl diphosphate + tRNA adenine <=> Diphosphate + tRNA containing 6-isopentenyladenosine (R01122, EC 2.5.1.75). Catalysed by tRNA dimethylallyltransferase: miaA (K6R05_02610).
- Dimethylallyl diphosphate <=> 1-Hydroxy-2-methyl-2-butenyl 4-diphosphate. Dimethylallyl diphosphate + 2 Oxidized ferredoxin + H2O <=> 1-Hydroxy-2-methyl-2-butenyl 4-diphosphate + 2 Reduced ferredoxin + 2 H+ (R08210, EC 1.17.7.4). Catalysed by 4-hydroxy-3-methylbut-2-en-1-yl diphosphate reductase: ispH.
- Menaquinone <=> Menaquinol. Menaquinone + H+ + NADH <=> Menaquinol + NAD+ (R02964, EC 1.6.5.2). Catalysed by NAD(P)H dehydrogenase (quinone): K6R05_21295; NAD(P)H dehydrogenase (quinone): wrbA (K6R05_12025); NAD(P)H dehydrogenase (quinone): K6R05_03480.
- Isochorismate <=> (2S,3S)-2,3-Dihydro-2,3-dihydroxybenzoate. Isochorismate + H2O <=> (2S,3S)-2,3-Dihydro-2,3-dihydroxybenzoate + Pyruvate (R03037, EC 3.3.2.1). Catalysed by bifunctional isochorismate lyase / aryl carrier protein: K6R05_16675.
- (2S,3S)-2,3-Dihydro-2,3-dihydroxybenzoate <=> 2,3-Dihydroxybenzoate. (2S,3S)-2,3-Dihydro-2,3-dihydroxybenzoate + NAD+ <=> 2,3-Dihydroxybenzoate + NADH + H+ (R01505, EC 1.3.1.28). Catalysed by 2,3-dihydro-2,3-dihydroxybenzoate dehydrogenase: dhbA (K6R05_16680).
- 2,3-Dihydroxybenzoate <=> Enterochelin. 6 ATP + 3 2,3-Dihydroxybenzoate + 3 L-Serine <=> Enterochelin + 6 AMP + 6 Diphosphate (R07644, EC 6.3.2.14). Catalysed by bifunctional isochorismate lyase / aryl carrier protein: K6R05_16675; enterobactin synthetase component D / holo-[acyl-carrier protein] synthase: K6R05_06245; 2,3-dihydroxybenzoate---[aryl-carrier protein] ligase: K6R05_16670; L-serine---[L-seryl-carrier protein] ligase: K6R05_16635.
- Phylloquinol <=> Phylloquinone. Phylloquinone + NADH + H+ <=> Phylloquinol + NAD+ (R03816, EC 1.6.5.2). Catalysed by NAD(P)H dehydrogenase (quinone): K6R05_21295; NAD(P)H dehydrogenase (quinone): wrbA; NAD(P)H dehydrogenase (quinone): K6R05_03480.
- (S)-2-Acetolactate <=> (R)-Acetoin. (S)-2-Acetolactate <=> (R)-Acetoin + CO2 (R02948, EC 4.1.1.5). Catalysed by acetolactate decarboxylase: budA (K6R05_20070).
- Diacetyl <=> (S)-Acetoin. Diacetyl + NADH + H+ <=> (S)-Acetoin + NAD+ (R09078, EC 1.1.1.304). Catalysed by meso-butanediol dehydrogenase / (S,S)-butanediol dehydrogenase / diacetyl reductase: K6R05_10785, K6R05_20080; meso-butanediol dehydrogenase / (S,S)-butanediol dehydrogenase / diacetyl reductase: K6R05_10320.
- L-Valine <=> 3-Methyl-2-oxobutanoic acid. L-Valine + Pyruvate <=> 3-Methyl-2-oxobutanoic acid + L-Alanine (R01215, EC 2.6.1.66). Catalysed by valine--pyruvate aminotransferase: K6R05_00085; alanine-synthesizing transaminase: K6R05_06050.
- 2-Oxoglutarate <=> Succinyl-CoA. 2-Oxoglutarate + CoA + NAD+ <=> Succinyl-CoA + CO2 + NADH + H+ (R08549, EC 1.2.1.105). Catalysed by 2-oxoglutarate dehydrogenase E1 component: sucA (K6R05_13455); dihydrolipoyl dehydrogenase: lpdA; 2-oxoglutarate dehydrogenase E2 component (dihydrolipoamide succinyltransferase): odhB (K6R05_13450).
- L-Glutamate <=> 2-Oxoglutarate. 2 L-Glutamate + NADP+ <=> L-Glutamine + 2-Oxoglutarate + NADPH + H+ (R00114, EC 1.4.1.13). Catalysed by glutamate synthase (NADPH) large chain: K6R05_16820.
- L-Glutamate <=> L-Glutamyl 5-phosphate. ATP + L-Glutamate <=> ADP + L-Glutamyl 5-phosphate (R00239, EC 2.7.2.11). Catalysed by glutamate 5-kinase: proB (K6R05_14765).
- L-Glutamate <=> N-Acetyl-L-glutamate. Acetyl-CoA + L-Glutamate <=> CoA + N-Acetyl-L-glutamate (R00259, EC 2.3.1.1). Catalysed by amino-acid N-acetyltransferase: argA (K6R05_03995).
- N-Acetyl-L-glutamate <=> N-Acetyl-L-glutamate 5-phosphate. ATP + N-Acetyl-L-glutamate <=> ADP + N-Acetyl-L-glutamate 5-phosphate (R02649, EC 2.7.2.8). Catalysed by acetylglutamate kinase: argB (K6R05_00895).
- L-Glutamate + L-Aspartate 4-semialdehyde <=> 2-Oxoglutarate + L-2,4-Diaminobutanoate (R06977, EC 2.6.1.76). Catalysed by diaminobutyrate-2-oxoglutarate transaminase: K6R05_21130.
- Links L-2,4-Diaminobutanoate and 1,3-Diaminopropane. L-2,4-Diaminobutanoate <=> 1,3-Diaminopropane + CO2 (R07650, EC 4.1.1.86). Catalysed by L-2,4-diaminobutyrate decarboxylase: K6R05_20700, K6R05_21135.
- Uroporphyrinogen I <=> Coproporphyrinogen I. Uroporphyrinogen I <=> Coproporphyrinogen I + 4 CO2 (R04972, EC 4.1.1.37). Catalysed by uroporphyrinogen decarboxylase: hemE.
- Heme <=> Heme O. Heme + H2O + trans,trans-Farnesyl diphosphate <=> Heme O + Diphosphate (R07411, EC 2.5.1.141). Catalysed by heme o synthase: cyoE (K6R05_14355).
- 3-Phospho-D-glycerate <=> 3-Phospho-D-glyceroyl phosphate. ATP + 3-Phospho-D-glycerate <=> ADP + 3-Phospho-D-glyceroyl phosphate (R01512, EC 2.7.2.3). Catalysed by phosphoglycerate kinase: pgk (K6R05_03680).
- 3-Phospho-D-glycerate <=> 3-Phosphonooxypyruvate. 3-Phospho-D-glycerate + NAD+ <=> 3-Phosphonooxypyruvate + NADH + H+ (R01513, EC 1.1.1.95). Catalysed by D-3-phosphoglycerate dehydrogenase / 2-oxoglutarate reductase: serA (K6R05_03715), K6R05_19460.
- L-Serine <=> Pyruvate. L-Serine <=> Pyruvate + Ammonia (R00220, EC 4.3.1.17, 4.3.1.19). Catalysed by L-serine dehydratase: K6R05_08385; threonine dehydratase: ilvA (K6R05_01035); L-serine/L-threonine ammonia-lyase: K6R05_09865.
- L-Serine <=> O-Phospho-L-serine. O-Phospho-L-serine + H2O <=> L-Serine + Orthophosphate (R00582, EC 3.1.3.3). Catalysed by phosphoserine phosphatase: serB (K6R05_15995).
- O-Phospho-L-serine <=> 3-Phosphonooxypyruvate. O-Phospho-L-serine + 2-Oxoglutarate <=> 3-Phosphonooxypyruvate + L-Glutamate (R04173, EC 2.6.1.52). Catalysed by phosphoserine aminotransferase: serC (K6R05_12570).
- L-Cystathionine <=> L-Homocysteine. L-Cystathionine + H2O <=> L-Homocysteine + Ammonia + Pyruvate (R01286, EC 4.4.1.13). Catalysed by cysteine-S-conjugate beta-lyase: metC (K6R05_03245); cysteine-S-conjugate beta-lyase: K6R05_08035.
- L-Homocysteine <=> L-Methionine. 5-Methyltetrahydrofolate + L-Homocysteine <=> Tetrahydrofolate + L-Methionine (R00946, EC 2.1.1.13). Catalysed by 5-methyltetrahydrofolate--homocysteine methyltransferase: metH (K6R05_17490).
- 2-(2'-Methylthio)ethylmalic acid <=> 3-(2'-Methylthio)ethylmalic acid (R08620, EC 4.2.1.170). Catalysed by 3-isopropylmalate/(R)-2-methylmalate dehydratase large subunit: leuC.
- 2-Oxo-5-methylthiopentanoic acid <=> Homomethionine. 2-Oxo-5-methylthiopentanoic acid + L-Amino acid <=> Homomethionine + 2-Oxo acid (R08622, EC 2.6.1.-). Catalysed by branched-chain amino acid aminotransferase: K6R05_01025.
- L-Homocysteine <=> L-Methionine. 5-Methyltetrahydropteroyltri-L-glutamate + L-Homocysteine <=> Tetrahydropteroyltri-L-glutamate + L-Methionine (R04405, EC 2.1.1.14). Catalysed by 5-methyltetrahydropteroyltriglutamate--homocysteine methyltransferase: metE (K6R05_17810), K6R05_19480.
- L-Homocysteine <=> L-Methionine. S-Methyl-L-methionine + L-Homocysteine <=> 2 L-Methionine (R11063, EC 2.1.1.10). Catalysed by homocysteine S-methyltransferase: mmuM (K6R05_04810).
- D-Glycerate <=> 2-Phospho-D-glycerate. D-Glycerate + ATP <=> 2-Phospho-D-glycerate + ADP (R08572, EC 2.7.1.165). Catalysed by glycerate 2-kinase: K6R05_04125.
- 2-Phospho-D-glycerate <=> Phosphoenolpyruvate. 2-Phospho-D-glycerate <=> Phosphoenolpyruvate + H2O (R00658, EC 4.2.1.11). Catalysed by enolase 1/2/3: eno (K6R05_04155).
- 2-Phospho-D-glycerate <=> 3-Phospho-D-glycerate (R01518, EC 5.4.2.11). Catalysed by 2,3-bisphosphoglycerate-dependent phosphoglycerate mutase: gpmA (K6R05_13315); 2,3-bisphosphoglycerate-dependent phosphoglycerate mutase: gpmB (K6R05_15885).
- Ammonia <=> L-Glutamine. L-Glutamine + H2O <=> L-Glutamate + Ammonia (R00256, EC 3.5.1.2, 6.3.5.5). Catalysed by glutaminase: glsB (K6R05_21400); carbamoyl-phosphate synthase large subunit: carB; carbamoyl-phosphate synthase small subunit: carA.
- L-Proline <=> (S)-1-Pyrroline-5-carboxylate. L-Proline + NAD+ <=> (S)-1-Pyrroline-5-carboxylate + NADH + H+ (R01248, EC 1.5.1.2). Catalysed by pyrroline-5-carboxylate reductase: proC (K6R05_14600).
- L-Proline <=> (S)-1-Pyrroline-5-carboxylate. L-Proline + NADP+ <=> (S)-1-Pyrroline-5-carboxylate + NADPH + H+ (R01251, EC 1.5.1.2). Catalysed by pyrroline-5-carboxylate reductase: proC.
- L-Proline <=> (S)-1-Pyrroline-5-carboxylate. L-Proline + Quinone <=> (S)-1-Pyrroline-5-carboxylate + Hydroquinone (R01253, EC 1.5.5.2). Catalysed by RHH-type transcriptional regulator, proline utilization regulon repressor / proline dehydrogenase / delta 1-pyrroline-5-carboxylate dehydrogenase: putA (K6R05_07855).
- ATP + Glycerol <=> ADP + sn-Glycerol 3-phosphate (R00847, EC 2.7.1.30). Catalysed by glycerol kinase: glpK (K6R05_00800), K6R05_11255.
- Links Glycerol and Glycerone. Glycerol + NAD+ <=> Glycerone + NADH + H+ (R01034, EC 1.1.1.6). Catalysed by glycerol dehydrogenase: K6R05_08050.
- Links D-Glyceraldehyde and D-Glycerate. D-Glyceraldehyde + NAD+ + H2O <=> D-Glycerate + NADH + H+ (R01752, EC 1.2.1.3). Catalysed by aldehyde dehydrogenase (NAD+): K6R05_07175.
- Phosphatidate <=> CDP-diacylglycerol. CDP-diacylglycerol + H2O <=> CMP + Phosphatidate (R01797, EC 3.6.1.26). Catalysed by CDP-diacylglycerol pyrophosphatase: K6R05_00765, K6R05_16175.
- CDP-diacylglycerol <=> Phosphatidylserine. CDP-diacylglycerol + L-Serine <=> CMP + Phosphatidylserine (R01800, EC 2.7.8.8). Catalysed by CDP-diacylglycerol---serine O-phosphatidyltransferase: pssA (K6R05_04725).
- Phosphatidylserine <=> Phosphatidylethanolamine. Phosphatidylserine <=> Phosphatidylethanolamine + CO2 (R02055, EC 4.1.1.65). Catalysed by phosphatidylserine decarboxylase: asd (K6R05_02555).
- Phosphatidate <=> CDP-diacylglycerol. CTP + Phosphatidate <=> Diphosphate + CDP-diacylglycerol (R01799, EC 2.7.7.41). Catalysed by phosphatidate cytidylyltransferase: cdsA (K6R05_15145).
- Phosphatidate <=> 1-Acyl-sn-glycerol 3-phosphate. Phosphatidate + CoA <=> 1-Acyl-sn-glycerol 3-phosphate + Acyl-CoA (R02241, EC 2.3.1.51). Catalysed by 1-acyl-sn-glycerol-3-phosphate acyltransferase: K6R05_03220.
- 1,2-Diacyl-sn-glycerol <=> Phosphatidate. ATP + 1,2-Diacyl-sn-glycerol <=> ADP + Phosphatidate (R02240, EC 2.7.1.107). Catalysed by diacylglycerol kinase (ATP): K6R05_17390.
- Phosphatidylcholine <=> (9Z,12Z,15Z)-Octadecatrienoic acid. Phosphatidylcholine + H2O <=> 1-Acyl-sn-glycero-3-phosphocholine + (9Z,12Z,15Z)-Octadecatrienoic acid (R07859, EC 3.1.1.4). Catalysed by phospholipase A1/A2: pldA (K6R05_17865).
- Phosphatidylcholine <=> (9Z,12Z,15Z)-Octadecatrienoic acid. Phosphatidylcholine + H2O <=> 2-Acyl-sn-glycero-3-phosphocholine + (9Z,12Z,15Z)-Octadecatrienoic acid (R07860, EC 3.1.1.32). Catalysed by phospholipase A1/A2: pldA.
- ADP <=> ATP. ATP + NDP <=> ADP + Nucleoside triphosphate (R00331, EC 2.7.4.6). Catalysed by nucleoside-diphosphate kinase: ndk (K6R05_05120).

This pathway is Biosynthesis of secondary metabolites - Pantoea alfalfae.
KEGG pathway palf01110
